2-Oxocarboxylic acid metabolism - Flavobacterium magnum
KEGG pathway fmg01210
Organism: Flavobacterium magnum (Prokaryotes > Bacteria > Bacteroidota > Flavobacterium)
The steps and any description are KEGG's general ones. This genome's genes are matched to them by orthology.
Only part of this genome's gene assignments is listed here.
Class: Pathway map

Citrate cycle, first carbon oxidation, oxaloacetate => 2-oxoglutarate (module M00010, complete in this genome):
1. Oxaloacetate + Acetyl-CoA => Citrate. Citrate + CoA <=> Acetyl-CoA + H2O + Oxaloacetate (R00351, EC 2.3.3.1). Catalysed by citrate synthase: gltA (HYN48_00435).
2. Citrate => Isocitrate. Citrate <=> cis-Aconitate + H2O (R01325, EC 4.2.1.3). Catalysed by aconitate hydratase: HYN48_00090. Then: Isocitrate <=> cis-Aconitate + H2O (R01900, EC 4.2.1.3). Catalysed by aconitate hydratase: HYN48_00090. Alternatively: Citrate <=> Isocitrate (R01324, EC 4.2.1.3). Catalysed by aconitate hydratase: HYN48_00090.
3. Isocitrate => 2-Oxoglutarate. Isocitrate + NADP+ <=> Oxalosuccinate + NADPH + H+ (R01899, EC 1.1.1.42). Catalysed by isocitrate dehydrogenase: HYN48_09170. Then: Oxalosuccinate <=> 2-Oxoglutarate + CO2 (R00268, EC 1.1.1.42). Catalysed by isocitrate dehydrogenase: HYN48_09170. Alternatively: Isocitrate + NADP+ <=> 2-Oxoglutarate + CO2 + NADPH + H+ (R00267, EC 1.1.1.42). Catalysed by isocitrate dehydrogenase: HYN48_09170.

Further reactions:
  3-Methyl-2-oxobutanoic acid <=> L-Valine. L-Valine + 2-Oxoglutarate <=> 3-Methyl-2-oxobutanoic acid + L-Glutamate (R01214, EC 2.6.1.42). Catalysed by branched-chain amino acid aminotransferase: HYN48_00805, HYN48_11810, HYN48_15075.
  (S)-3-Methyl-2-oxopentanoic acid <=> L-Isoleucine. L-Isoleucine + 2-Oxoglutarate <=> (S)-3-Methyl-2-oxopentanoic acid + L-Glutamate (R02199, EC 2.6.1.42). Catalysed by branched-chain amino acid aminotransferase: HYN48_00805, HYN48_11810, HYN48_15075.
  N-Acetyl-L-glutamate 5-semialdehyde => N-Acetylornithine. N-Acetylornithine + 2-Oxoglutarate <=> N-Acetyl-L-glutamate 5-semialdehyde + L-Glutamate (R02283, EC 2.6.1.11). Catalysed by acetylornithine/N-succinyldiaminopimelate aminotransferase: HYN48_14775.
  L-Aspartate => 4-Phospho-L-aspartate. ATP + L-Aspartate <=> ADP + 4-Phospho-L-aspartate (R00480, EC 2.7.2.4). Catalysed by aspartate kinase: HYN48_02705.
  4-Phospho-L-aspartate => L-Aspartate 4-semialdehyde. L-Aspartate 4-semialdehyde + Orthophosphate + NADP+ <=> 4-Phospho-L-aspartate + NADPH + H+ (R02291, EC 1.2.1.11). Catalysed by aspartate-semialdehyde dehydrogenase: HYN48_04055.
  Links 2-Oxoglutarate + L-Phenylalanine and L-Glutamate + Phenylpyruvate. L-Phenylalanine + 2-Oxoglutarate <=> Phenylpyruvate + L-Glutamate (R00694, EC 2.6.1.1). Catalysed by aspartate aminotransferase: HYN48_01605, HYN48_14480.
  Links 2-Oxoglutarate + L-Tyrosine and L-Glutamate + 3-(4-Hydroxyphenyl)pyruvate. L-Tyrosine + 2-Oxoglutarate <=> 3-(4-Hydroxyphenyl)pyruvate + L-Glutamate (R00734, EC 2.6.1.1). Catalysed by aspartate aminotransferase: HYN48_01605, HYN48_14480.
  2-Oxoglutarate => Succinyl-CoA. 2-Oxoglutarate + CoA + NAD+ <=> Succinyl-CoA + CO2 + NADH + H+ (R08549, EC 1.2.1.105). Catalysed by 2-oxoglutarate dehydrogenase E1 component: HYN48_02335; dihydrolipoyl dehydrogenase: lpdA (HYN48_10395), lpdA (HYN48_10625); 2-oxoglutarate dehydrogenase E2 component (dihydrolipoamide succinyltransferase): HYN48_00810, HYN48_02330, HYN48_07930.
  2-Oxoadipate => Glutaryl-CoA. 2-Oxoadipate + CoA + NAD+ <=> Glutaryl-CoA + CO2 + NADH + H+ (R01933, EC 1.2.1.-). Catalysed by dihydrolipoyl dehydrogenase: lpdA; 2-oxoglutarate dehydrogenase E2 component (dihydrolipoamide succinyltransferase): HYN48_00810, HYN48_02330, HYN48_07930.
  Pyruvate => Acetyl-CoA. Pyruvate + CoA + NAD+ <=> Acetyl-CoA + CO2 + NADH + H+ (R00209, EC 1.2.1.104). Catalysed by pyruvate dehydrogenase E1 component subunit alpha: pdhA (HYN48_06235); pyruvate dehydrogenase E1 component subunit beta: HYN48_05690; dihydrolipoyl dehydrogenase: lpdA; pyruvate dehydrogenase E2 component (dihydrolipoyllysine-residue acetyltransferase): HYN48_06240.
  3-Methyl-2-oxobutanoic acid => 2-Methylpropanoyl-CoA. 3-Methyl-2-oxobutanoic acid + CoA + NAD+ <=> 2-Methylpropanoyl-CoA + CO2 + NADH + H+ (R01210, EC 1.2.1.25). Catalysed by dihydrolipoyl dehydrogenase: lpdA.
  2-Oxobutanoate <=> (S)-2-Aminobutanoate. (S)-2-Aminobutanoate + 2-Oxoglutarate <=> 2-Oxobutanoate + L-Glutamate (R10991, EC 2.6.1.42). Catalysed by branched-chain amino acid aminotransferase: HYN48_00805, HYN48_11810, HYN48_15075.
  (S)-3-Methyl-2-oxopentanoic acid => (S)-2-Methylbutanoyl-CoA. (S)-3-Methyl-2-oxopentanoic acid + CoA + NAD+ <=> (S)-2-Methylbutanoyl-CoA + CO2 + NADH + H+ (R03171, EC 1.2.1.25). Catalysed by dihydrolipoyl dehydrogenase: lpdA.
  Oxaloacetate <=> L-Aspartate. L-Aspartate + 2-Oxoglutarate <=> Oxaloacetate + L-Glutamate (R00355, EC 2.6.1.1). Catalysed by aspartate aminotransferase: HYN48_01605, HYN48_14480.
  4-Methyl-2-oxopentanoate <=> L-Leucine. L-Leucine + 2-Oxoglutarate <=> 4-Methyl-2-oxopentanoate + L-Glutamate (R01090, EC 2.6.1.42). Catalysed by branched-chain amino acid aminotransferase: HYN48_00805, HYN48_11810, HYN48_15075.
  4-Methyl-2-oxopentanoate => 3-Methylbutanoyl-CoA. 4-Methyl-2-oxopentanoate + CoA + NAD+ <=> 3-Methylbutanoyl-CoA + CO2 + NADH + H+ (R01651, EC 1.2.1.25). Catalysed by dihydrolipoyl dehydrogenase: lpdA.
  Links 2-Oxo-5-methylthiopentanoic acid and Homomethionine. 2-Oxo-5-methylthiopentanoic acid + L-Amino acid <=> Homomethionine + 2-Oxo acid (R08622, EC 2.6.1.-). Catalysed by branched-chain amino acid aminotransferase: HYN48_00805, HYN48_11810, HYN48_15075.
  Links 2-Oxo-6-methylthiohexanoic acid and Dihomomethionine. 2-Oxo-6-methylthiohexanoic acid + L-Amino acid <=> Dihomomethionine + 2-Oxo acid (R08626, EC 2.6.1.-). Catalysed by branched-chain amino acid aminotransferase: HYN48_00805, HYN48_11810, HYN48_15075.

Modules complete in this genome:
  Citrate cycle, first carbon oxidation, oxaloacetate => 2-oxoglutarate (M00010)
  Citrate cycle, second carbon oxidation, 2-oxoglutarate => oxaloacetate (M00011)
  Pyruvate oxidation, pyruvate => acetyl-CoA (M00307)
